JX_bin_31_pep (JianfengLiu1/Biohydrogen_GEMs_iMeta): Murein Recycling
Organism: an organism or community that the file does not name
7 reactions and 2 genes.
The model file names no subsystems; reactions are grouped by the subsystem or pathway that their identifiers have in BiGG, VMH, KEGG or MetaCyc, so a group may be only a fragment of its pathway.

reaction | equation | compartment | EC | gene rule | PMID
LALGP: L-alanyl-gamma-L-glutamate peptidase | L-alanine-L-glutamate + H2O => L-Alanine + L-Glutamate | cytosol | 3.4.13.18 | JX_bin_31_GM000536 | -
MLTGY2pp: Murein lytic transglycosylase (murein4p3p) (periplasm) | Two linked disacharide tetrapeptide and tripeptide murein units (uncrosslinked, middle of chain) => N-Acetyl-D-glucosamine(anhydrous)N-Acetylmuramyl-tripeptide + N-Acetyl-D-glucosamine(anhydrous)N-Acetylmuramyl-tetrapeptide | periplasm | - | - | -
AGM3PApp: N-Acetyl-D-glucosamine(anhydrous)N-Acetylmuramyl-tripeptide amidase (periplasm) | N-Acetyl-D-glucosamine(anhydrous)N-Acetylmuramyl-tripeptide + H2O => L-alanine-D-glutamate-meso-2,6-diaminoheptanedioate + N-Acetyl-D-glucosamine(anhydrous)N-Acetylmuramic acid | periplasm | - | - | -
3PEPTabcpp: Tripeptide (LalaDgluMdap) transport via ABC system (periplasm) | L-alanine-D-glutamate-meso-2,6-diaminoheptanedioate [periplasm] + ATP [cytosol] + H2O [cytosol] => L-alanine-D-glutamate-meso-2,6-diaminoheptanedioate [cytosol] + ADP [cytosol] + H+ [cytosol] + Phosphate [cytosol] | several | - | JX_bin_31_GM000400 | -
UM3PL: UDP-N-acetylmuramate:L-alanyl-gamma-D-glutamyl-meso-diaminopimelate ligase | L-alanine-D-glutamate-meso-2,6-diaminoheptanedioate + ATP + UDP-N-acetylmuramate => ADP + H+ + Phosphate + UDP-N-acetylmuramoyl-L-alanyl-D-gamma-glutamyl-meso-2,6-diaminopimelate | cytosol | - | - | -
AGM4PApp: N-Acetyl-D-glucosamine(anhydrous)N-Acetylmuramyl-tetrapeptide amidase (periplasm) | N-Acetyl-D-glucosamine(anhydrous)N-Acetylmuramyl-tetrapeptide + H2O => L-alanine-D-glutamate-meso-2,6-diaminoheptanedioate-D-alanine + N-Acetyl-D-glucosamine(anhydrous)N-Acetylmuramic acid | periplasm | - | - | -
4PCPpp: Tetrapeptide L,D-carboxypeptidase (periplasm) | L-alanine-D-glutamate-meso-2,6-diaminoheptanedioate-D-alanine + H2O => L-alanine-D-glutamate-meso-2,6-diaminoheptanedioate + D-Alanine | periplasm | - | - | -

Genes: JX_bin_31_GM000400, JX_bin_31_GM000536